One subsystem of KBase model GCF_000725405.1, a genome-scale metabolic model of Dermacoccus nishinomiyaensis: 29 reactions and 23 genes.
The model file names no subsystems; reactions are grouped by the subsystem or pathway that their identifiers have in BiGG, VMH, KEGG or MetaCyc, so a group may be only a fragment of its pathway.

- ATP + H2CO3 + Holo-[carboxylase] <=> ADP + Phosphate + H+ + Carboxybiotin-carboxyl-carrier protein in the cytosol. biotin-carboxyl-carrier-protein:carbon-dioxide ligase (ADP-forming) (EC 6.3.4.14), encoded by HX89_RS10175.
- NADH + 2 H+ + (2E)-Dodecenoyl-[acp] => NAD + Dodecanoyl-ACP in the cytosol. Dodecanoyl-[acyl-carrier protein]:malonyl-CoA C-acyltransferase(decarboxylating, oxoacyl- and enoyl-reducing) (EC 1.3.1.9, 2.3.1.86), encoded by HX89_RS07355.
- Dodecanoyl-ACP + Malonyl-acyl-carrierprotein- => CO2 + 3-oxotetradecanoyl-acp + ACP in the cytosol. dodecanoyl-[acyl-carrier-protein]:malonyl-[acyl-carrier-protein] C-acyltransferase (decarboxylating) (EC 2.3.1.179, 2.3.1.180, 2.3.1.41), encoded by HX89_RS08675 and HX89_RS08685.
- NADP + HMA <=> NADPH + 3-oxotetradecanoyl-acp in the cytosol. (3R)-3-Hydroxytetradecanoyl-[acyl-carrier-protein]:NADP+ oxidoreductase (EC 1.1.1.100, 2.3.1.85, 2.3.1.86), encoded by HX89_RS03385 and HX89_RS07380 and HX89_RS07360 and HX89_RS03380 and HX89_RS03450 and HX89_RS09975 and HX89_RS00940 and HX89_RS02220.
- CoA + H+ + hexadecanoyl-acp <=> Palmitoyl-CoA + ACP in the cytosol. [Acyl-carrier-protein] acetyltransferase, encoded by HX89_RS08670.
- H+ + Malonyl-CoA + ACP <=> CoA + Malonyl-acyl-carrierprotein- in the cytosol. Malonyl-CoA:[acyl-carrier-protein] S-malonyltransferase (EC 2.3.1.39, 2.3.1.85, 2.3.1.86), encoded by HX89_RS08670.
- Butyryl-ACP + Malonyl-acyl-carrierprotein- => CO2 + 3-Oxohexanoyl-[acp] + ACP in the cytosol. butyryl-[acyl-carrier protein]:malonyl-[acyl-carrier-protein] C-acyltransferase (decarboxylating) (EC 2.3.1.179, 2.3.1.180, 2.3.1.41), encoded by HX89_RS08685 and HX89_RS08675.
- NADP + D-3-Hydroxyhexanoyl-[acp] <=> NADPH + 3-Oxohexanoyl-[acp] in the cytosol. (3R)-3-Hydroxyhexanoyl-[acyl-carrier-protein]:NADP+ oxidoreductase (EC 1.1.1.100, 2.3.1.85, 2.3.1.86), encoded by HX89_RS03385 and HX89_RS07380 and HX89_RS07360 and HX89_RS03450 and HX89_RS03380 and HX89_RS09975 and HX89_RS00940 and HX89_RS02220.
- Acetyl-CoA + ACP <=> CoA + Acetyl-ACP in the cytosol. acetyl-CoA:[acyl-carrier-protein] S-acetyltransferase (EC 2.3.1.179, 2.3.1.180, 2.3.1.38), encoded by HX89_RS08685 and HX89_RS08675.
- Malonyl-acyl-carrierprotein- + Acetyl-ACP => CO2 + Acetoacetyl-ACP + ACP in the cytosol. Acyl-[acyl-carrier-protein]:malonyl-[acyl-carrier-protein] C-acyltransferase (decarboxylating) (EC 2.3.1.179, 2.3.1.180, 2.3.1.41), encoded by HX89_RS08675 and HX89_RS08685.
- NADP + (R)-3-Hydroxybutanoyl-[acyl-carrier protein] <=> NADPH + Acetoacetyl-ACP in the cytosol. (3R)-3-Hydroxybutanoyl-[acyl-carrier protein]:NADP+ oxidoreductase (EC 1.1.1.100, 2.3.1.85, 2.3.1.86), encoded by HX89_RS03385 and HX89_RS07380 and HX89_RS07360 and HX89_RS03380 and HX89_RS03450 and HX89_RS09975 and HX89_RS00940 and HX89_RS02220.
- H2O + 2 NADP + CO2 + Myristoyl-ACP + ACP => 2 NADPH + 2 H+ + Dodecanoyl-ACP + Malonyl-acyl-carrierprotein- in the cytosol. fatty-acyl-ACP synthase (n-C14:0ACP), mitochondrial, no gene assigned.
- H+ + Hexanoyl-ACP + Malonyl-acyl-carrierprotein- => CO2 + 3-oxooctanoyl-acp + ACP in the cytosol. hexanoyl-[acyl-carrier protein]:malonyl-[acyl-carrier-protein] C-acyltransferase (decarboxylating) (EC 2.3.1.179, 2.3.1.180, 2.3.1.41), encoded by HX89_RS08675 and HX89_RS08685.
- NADP + (R)-3-Hydroxyoctanoyl-[acyl-carrier protein] <=> NADPH + H+ + 3-oxooctanoyl-acp in the cytosol. (3R)-3-Hydroxyoctanoyl-[acyl-carrier-protein]:NADP+ oxidoreductase (EC 1.1.1.100, 2.3.1.85, 2.3.1.86), encoded by HX89_RS03385 and HX89_RS07380 and HX89_RS07360 and HX89_RS03450 and HX89_RS03380 and HX89_RS09975 and HX89_RS00940 and HX89_RS02220.
- Decanoyl-ACP + Malonyl-acyl-carrierprotein- => CO2 + 3-oxododecanoyl-acp + ACP in the cytosol. Decanoyl-[acyl-carrier protein]:malonyl-[acyl-carrier-protein] C-acyltransferase (decarboxylating) (EC 2.3.1.179, 2.3.1.180, 2.3.1.41), encoded by HX89_RS08675 and HX89_RS08685.
- NADP + D-3-Hydroxydodecanoyl-[acp] <=> NADPH + 3-oxododecanoyl-acp in the cytosol. (3R)-3-Hydroxydodecanoyl-[acyl-carrier-protein]:NADP+ oxidoreductase (EC 1.1.1.100, 2.3.1.85, 2.3.1.86), encoded by HX89_RS03385 and HX89_RS07380 and HX89_RS07360 and HX89_RS03450 and HX89_RS03380 and HX89_RS09975 and HX89_RS00940 and HX89_RS02220.
- Myristoyl-ACP + Malonyl-acyl-carrierprotein- => CO2 + 3-oxohexadecanoyl-acp + ACP in the cytosol. Tetradecanoyl-[acyl-carrier protein]:malonyl-[acyl-carrier-protein] C-acyltransferase (decarboxylating) (EC 2.3.1.179, 2.3.1.180, 2.3.1.41), encoded by HX89_RS08675 and HX89_RS08685.
- NADP + R-3-hydroxypalmitoyl-acyl-carrierprotein- <=> NADPH + 3-oxohexadecanoyl-acp in the cytosol. (3R)-3-Hydroxypalmitoyl-[acyl-carrier-protein]:NADP+ oxidoreductase (EC 1.1.1.100, 2.3.1.85, 2.3.1.86), encoded by HX89_RS03385 and HX89_RS07380 and HX89_RS07360 and HX89_RS03450 and HX89_RS03380 and HX89_RS09975 and HX89_RS00940 and HX89_RS02220.
- Octanoyl-ACP + Malonyl-acyl-carrierprotein- => CO2 + 3-oxodecanoyl-acp + ACP in the cytosol. Octanoyl-[acyl-carrier protein]:malonyl-[acyl-carrier-protein] C-acyltransferase (decarboxylating) (EC 2.3.1.179, 2.3.1.180, 2.3.1.41), encoded by HX89_RS08675 and HX89_RS08685.
- NADP + (R)-3-Hydroxydecanoyl-[acyl-carrier protein] <=> NADPH + H+ + 3-oxodecanoyl-acp in the cytosol. (3R)-3-Hydroxydecanoyl-[acyl-carrier-protein]:NADP+ oxidoreductase (EC 1.1.1.100, 2.3.1.85, 2.3.1.86), encoded by HX89_RS03385 and HX89_RS07380 and HX89_RS07360 and HX89_RS03380 and HX89_RS03450 and HX89_RS09975 and HX89_RS00940 and HX89_RS02220.
- NADH + 2 H+ + (2E)-Decenoyl-[acp] => NAD + Decanoyl-ACP in the cytosol. Decanoyl-[acyl-carrier protein]:malonyl-CoA C-acyltransferase(decarboxylating, oxoacyl- and enoyl-reducing) (EC 1.3.1.9, 2.3.1.86), encoded by HX89_RS07355.
- NADH + 2 H+ + But-2-enoyl-[acyl-carrier protein] => NAD + Butyryl-ACP in the cytosol. Butyryl-[acyl-carrier protein]:malonyl-CoA C-acyltransferase(decarboxylating, oxoacyl- and enoyl-reducing) (EC 1.3.1.9, 2.3.1.86), encoded by HX89_RS07355.
- NADH + H+ + (2E)-Octadecenoyl-[acp] <=> NAD + Stearoyl-[acyl-carrier protein] in the cytosol. rxn07579 (EC 1.3.1.-, 1.3.1.9), encoded by HX89_RS07355.
- ATP + CoA + hexadecenoate => PPi + AMP + Hexadecenoyl-CoA in the cytosol. fatty-acid--CoA ligase (hexadecenoate), peroxisomal, encoded by HX89_RS09085 and HX89_RS09980 and HX89_RS02755 and HX89_RS01235 and HX89_RS12920 and HX89_RS06180 and HX89_RS05910 and HX89_RS04020 and HX89_RS03390 and HX89_RS03060.
- NADH + H+ + (2E)-Octenoyl-[acp] => NAD + Octanoyl-ACP in the cytosol. Octanoyl-[acyl-carrier protein]:malonyl-CoA C-acyltransferase(decarboxylating, oxoacyl- and enoyl-reducing) (EC 1.3.1.9, 2.3.1.86), encoded by HX89_RS07355.
- ATP + CoA + Palmitate => PPi + AMP + H+ + Palmitoyl-CoA in the cytosol. Palmitate:CoA ligase (AMP-forming) (EC 6.2.1.3), encoded by HX89_RS09085 and HX89_RS06180 and HX89_RS12920 and HX89_RS02755 and HX89_RS01235 and HX89_RS09980 and HX89_RS05910 and HX89_RS04020 and HX89_RS03390 and HX89_RS03060.
- NADH + H+ + (2E)-Hexadecenoyl-[acp] => NAD + hexadecanoyl-acp in the cytosol. Hexadecanoyl-[acyl-carrier protein]:malonyl-CoA C-acyltransferase(decarboxylating, oxoacyl- and enoyl-reducing) (EC 1.3.1.9, 2.3.1.86), encoded by HX89_RS07355.
- NADH + 2 H+ + (2E)-Tetradecenoyl-[acp] => NAD + Myristoyl-ACP in the cytosol. Tetradecanoyl-[acyl-carrier protein]:malonyl-CoA C-acyltransferase(decarboxylating, oxoacyl- and enoyl-reducing) (EC 1.3.1.9, 2.3.1.86), encoded by HX89_RS07355.
- NADH + H+ + (2E)-Hexenoyl-[acp] => NAD + Hexanoyl-ACP in the cytosol. Hexanoyl-[acyl-carrier protein]:malonyl-CoA C-acyltransferase(decarboxylating, oxoacyl- and enoyl-reducing) (EC 1.3.1.9, 2.3.1.86), encoded by HX89_RS07355.

Genes: HX89_RS08685, HX89_RS08675, HX89_RS10175, HX89_RS07355, HX89_RS08670, HX89_RS03385, HX89_RS07380, HX89_RS07360, HX89_RS03450, HX89_RS03380, HX89_RS09975, HX89_RS00940, HX89_RS02220, HX89_RS09085, HX89_RS09980, HX89_RS02755, HX89_RS01235, HX89_RS12920, HX89_RS06180, HX89_RS05910, HX89_RS04020, HX89_RS03390, HX89_RS03060

Subsystem: Fatty acid biosynthesis